One subsystem of AGORA2 Streptococcus pneumoniae GA16121, a genome-scale metabolic model of Streptococcus pneumoniae GA16121, version 2.01: 7 reactions and 2 genes.

1. Ferrochelatase, Cytosol
   Fe2+ + Protoporphyrin → 2 H+ + Protoheme  (cytosol)
   Genes: SPAR38_RS08920
   MetaNetX MNXR70157

2. glutamate-1-semialdehyde aminotransferase, EC 5.4.3.8
   L-Glutamate 1-semialdehyde ⇌ 5-Amino-4-oxopentanoate  (cytosol)
   MetaNetX MNXR2422

3. Porphobilinogen Synthase, EC 4.2.1.24
   2 5-Amino-4-oxopentanoate → 2 H2O + H+ + Porphobilinogen  (cytosol)
   Rhea 24067; KEGG R00036; MetaNetX MNXR103095

4. Hydroxymethylbilane Synthase, EC 2.5.1.61, 4.3.1.8
   H2O + 4 Porphobilinogen → Hydroxymethylbilane + 4 Ammonium  (cytosol)
   Rhea 13188; KEGG R00084; MetaNetX MNXR100658

5. Uroporphyrinogen-Iii Synthase, EC 4.2.1.75
   Hydroxymethylbilane → H2O + Uroporphyrinogen III  (cytosol)
   KEGG R03165; MetaNetX MNXR105139

6. Uroporphyrinogen Decarboxylase (Uroporphyrinogen Iii), EC 4.1.1.37
   4 H+ + Uroporphyrinogen III → 4 CO2 + Coproporphyrinogen III  (cytosol)
   KEGG R03197; MetaNetX MNXR105140

7. Coproporphyrinogen Oxidase (O2 Required), EC 1.3.3.3
   Coproporphyrinogen III + 2 H+ + O2 → 2 CO2 + 2 H2O + Protoporphyrinogen IX  (cytosol)
   Genes: SPAR38_RS09850
   Rhea 18260; KEGG R03220; MetaNetX MNXR96880

Subsystem: Heme synthesis